# Cardiolipin Biosynthesis CL(22:5(7Z,10Z,13Z,16Z,19Z)/16:0/16:0/18:1(9Z)) (SMP0234018)

Organism: Homo sapiens
Category: Metabolite Pathway / Metabolic

## Description
Cardiolipin (CL) is an important component of the inner mitochondrial membrane where it constitutes about 20% of the total lipid composition. It is essential for the optimal function of numerous enzymes that are involved in mitochondrial energy metabolism (Wikipedia). Cardiolipin biosynthesis occurs mainly in the mitochondria, but there also exists an alternative synthesis route for CDP-diacylglycerol that takes place in the endoplasmic reticulum. This second route may supplement this pathway. All membrane-localized enzymes are coloured dark green in the image. First, dihydroxyacetone phosphate (or glycerone phosphate) from glycolysis is used by the cytosolic enzyme glycerol-3-phosphate dehydrogenase [NAD(+)] to synthesize sn-glycerol 3-phosphate. Second, the mitochondrial outer membrane enzyme glycerol-3-phosphate acyltransferase esterifies an acyl-group to the sn-1 position of sn-glycerol 3-phosphate to form 1-acyl-sn-glycerol 3-phosphate (lysophosphatidic acid or LPA). Third, the enzyme 1-acyl-sn-glycerol-3-phosphate acyltransferase converts LPA into phosphatidic acid (PA or 1,2-diacyl-sn-glycerol 3-phosphate) by esterifying an acyl-group to the sn-2 position of the glycerol backbone. PA is then transferred to the inner mitochondrial membrane to continue cardiolipin synthesis. Fourth, magnesium-dependent phosphatidate cytidylyltransferase catalyzes the conversion of PA into CDP-diacylglycerol. Fifth, CDP-diacylglycerol--glycerol-3-phosphate 3-phosphatidyltransferase synthesizes phosphatidylglycerophosphate (PGP). Sixth, phosphatidylglycerophosphatase and protein-tyrosine phosphatase dephosphorylates PGP to form phosphatidylglycerol (PG). Last, cardiolipin synthase catalyzes the synthesis of cardiolipin by transferring a phosphatidyl group from a second CDP-diacylglycerol to PG. It requires a divalent metal cation cofactor.

## Reactions among these elements
1. Cytidine triphosphate + PA(22:5(7Z,10Z,13Z,16Z,19Z)/16:0) => Pyrophosphate + CDP-DG(22:5(7Z,10Z,13Z,16Z,19Z)/16:0); catalyst: Phosphatidate cytidylyltransferase 2 (CDS2)
2. Dihydroxyacetone phosphate + NADH => Glycerol 3-phosphate + NAD; catalyst: Glycerol-3-phosphate dehydrogenase [NAD(+)], cytoplasmic (GPD1)
3. CDP-DG(22:5(7Z,10Z,13Z,16Z,19Z)/16:0) + Glycerol 3-phosphate => PGP(22:5(7Z,10Z,13Z,16Z,19Z)/16:0) + Cytidine monophosphate; catalyst: CDP-diacylglycerol--glycerol-3-phosphate 3-phosphatidyltransferase, mitochondrial (PGS1)
4. Clupanodonoyl-CoA + Glycerol 3-phosphate => Coenzyme A + LysoPA(22:5(7Z,10Z,13Z,16Z,19Z)/0:0); catalyst: Glycerol-3-phosphate acyltransferase (GPAM)

## Proteins
Glycerol-3-phosphate dehydrogenase [NAD(+)], cytoplasmic (GPD1, P21695); 1-Acyl-sn-glycerol-3-phosphate acyltransferase epsilon (AGPAT5, Q9NUQ2); Phosphatidate cytidylyltransferase 2 (CDS2, O95674); CDP-diacylglycerol--glycerol-3-phosphate 3-phosphatidyltransferase, mitochondrial (PGS1, Q32NB8); Phosphatidylglycerophosphatase and protein-tyrosine phosphatase 1 (PTPMT1, Q8WUK0); Cardiolipin synthase (CRLS1, Q9UJA2); Glycerol-3-phosphate acyltransferase

## Genes in the diagram
GPAM

## Metabolites
CDP-DG(16:0/18:1(9Z)); CDP-DG(22:5(7Z,10Z,13Z,16Z,19Z)/16:0); Clupanodonoyl-CoA; Coenzyme A; Cytidine monophosphate; Cytidine triphosphate; Dihydroxyacetone phosphate; Glycerol 3-phosphate; Hydrogen Ion; LysoPA(22:5(7Z,10Z,13Z,16Z,19Z)/0:0); NAD; NADH; PA(22:5(7Z,10Z,13Z,16Z,19Z)/16:0); PG(16:0/16:0); PGP(22:5(7Z,10Z,13Z,16Z,19Z)/16:0); Phosphate; Pyrophosphate; Water

## References
PMID 16678169, PMID 21173190, PMID 22409430, PMID 16460752, PMID 24549054, PMID 7772607, PMID 14702039, PMID 17974005